2-Oxocarboxylic acid metabolism - Pseudopropionibacterium propionicum
KEGG pathway ppc01210
Organism: Pseudopropionibacterium propionicum (Prokaryotes > Bacteria > Actinomycetota > Arachnia)
The steps and any description are KEGG's general ones. This genome's genes are matched to them by orthology.
Class: Pathway map

Valine/isoleucine biosynthesis, pyruvate => valine / 2-oxobutanoate => isoleucine (module M00019, complete in this genome)
1. Pyruvate => (S)-2-Acetolactate. (S)-2-Acetolactate + CO2 <=> 2 Pyruvate (R00226, EC 2.2.1.6). Catalysed by acetolactate synthase I/II/III large subunit: ilvB (HMPREF9154_1335), HMPREF9154_1966; acetolactate synthase I/III small subunit: ilvN (HMPREF9154_1336).
2. (S)-2-Acetolactate <=> 3-Hydroxy-3-methyl-2-oxobutanoic acid (R05071, EC 1.1.1.86). Catalysed by ketol-acid reductoisomerase: ilvC (HMPREF9154_1337).
3. 3-Hydroxy-3-methyl-2-oxobutanoic acid => (R)-2,3-Dihydroxy-3-methylbutanoate. (R)-2,3-Dihydroxy-3-methylbutanoate + NADP+ <=> 3-Hydroxy-3-methyl-2-oxobutanoic acid + NADPH + H+ (R04440, EC 1.1.1.86). Catalysed by ketol-acid reductoisomerase: ilvC.
* Alternative to steps 2-3: (S)-2-Acetolactate => (R)-2,3-Dihydroxy-3-methylbutanoate. (R)-2,3-Dihydroxy-3-methylbutanoate + NADP+ <=> (S)-2-Acetolactate + NADPH + H+ (R04439, EC 1.1.1.86). Catalysed by ketol-acid reductoisomerase: ilvC.
4. (R)-2,3-Dihydroxy-3-methylbutanoate => 3-Methyl-2-oxobutanoic acid. (R)-2,3-Dihydroxy-3-methylbutanoate <=> 3-Methyl-2-oxobutanoic acid + H2O (R04441, EC 4.2.1.9). Catalysed by dihydroxy-acid dehydratase: ilvD (HMPREF9154_1953).
5. 3-Methyl-2-oxobutanoic acid <=> L-Valine. L-Valine + 2-Oxoglutarate <=> 3-Methyl-2-oxobutanoic acid + L-Glutamate (R01214, EC 2.6.1.42). Catalysed by branched-chain amino acid aminotransferase: ilvE_1 (HMPREF9154_2147), ilvE_2 (HMPREF9154_3102).
6. New starting compound: 2-Oxobutanoate => (S)-2-Aceto-2-hydroxybutanoate. Pyruvate + 2-Oxobutanoate <=> (S)-2-Aceto-2-hydroxybutanoate + CO2 (R08648, EC 2.2.1.6). Catalysed by acetolactate synthase I/II/III large subunit: ilvB, HMPREF9154_1966; acetolactate synthase I/III small subunit: ilvN.
7. (S)-2-Aceto-2-hydroxybutanoate <=> (R)-3-Hydroxy-3-methyl-2-oxopentanoate (R05069, EC 1.1.1.86). Catalysed by ketol-acid reductoisomerase: ilvC.
8. (R)-3-Hydroxy-3-methyl-2-oxopentanoate => (R)-2,3-Dihydroxy-3-methylpentanoate. (R)-2,3-Dihydroxy-3-methylpentanoate + NADP+ <=> (R)-3-Hydroxy-3-methyl-2-oxopentanoate + NADPH + H+ (R05068, EC 1.1.1.86). Catalysed by ketol-acid reductoisomerase: ilvC.
9. (R)-2,3-Dihydroxy-3-methylpentanoate => (S)-3-Methyl-2-oxopentanoic acid. (R)-2,3-Dihydroxy-3-methylpentanoate <=> (S)-3-Methyl-2-oxopentanoic acid + H2O (R05070, EC 4.2.1.9). Catalysed by dihydroxy-acid dehydratase: ilvD.
10. (S)-3-Methyl-2-oxopentanoic acid <=> L-Isoleucine. L-Isoleucine + 2-Oxoglutarate <=> (S)-3-Methyl-2-oxopentanoic acid + L-Glutamate (R02199, EC 2.6.1.42). Catalysed by branched-chain amino acid aminotransferase: ilvE_1, ilvE_2.

Citrate cycle, first carbon oxidation, oxaloacetate => 2-oxoglutarate (module M00010, complete in this genome)
1. Oxaloacetate + Acetyl-CoA => Citrate. Citrate + CoA <=> Acetyl-CoA + H2O + Oxaloacetate (R00351, EC 2.3.3.1). Catalysed by citrate synthase: gltA (HMPREF9154_1450).
2. Citrate => Isocitrate. Citrate <=> cis-Aconitate + H2O (R01325, EC 4.2.1.3). Catalysed by aconitate hydratase: acnA (HMPREF9154_1543). Then: Isocitrate <=> cis-Aconitate + H2O (R01900, EC 4.2.1.3). Catalysed by aconitate hydratase: acnA. Alternatively: Citrate <=> Isocitrate (R01324, EC 4.2.1.3). Catalysed by aconitate hydratase: acnA.
3. Isocitrate => 2-Oxoglutarate. Isocitrate + NADP+ <=> Oxalosuccinate + NADPH + H+ (R01899, EC 1.1.1.42). Catalysed by isocitrate dehydrogenase: HMPREF9154_2552. Then: Oxalosuccinate <=> 2-Oxoglutarate + CO2 (R00268, EC 1.1.1.42). Catalysed by isocitrate dehydrogenase: HMPREF9154_2552. Alternatively: Isocitrate + NADP+ <=> 2-Oxoglutarate + CO2 + NADPH + H+ (R00267, EC 1.1.1.42). Catalysed by isocitrate dehydrogenase: HMPREF9154_2552.

Ornithine biosynthesis, glutamate => ornithine (module M00028, complete in this genome)
1. L-Glutamate => N-Acetyl-L-glutamate. Acetyl-CoA + L-Glutamate <=> CoA + N-Acetyl-L-glutamate (R00259, EC 2.3.1.1). Catalysed by glutamate N-acetyltransferase / amino-acid N-acetyltransferase: argJ (HMPREF9154_2030).
2. N-Acetyl-L-glutamate => N-Acetyl-L-glutamate 5-phosphate. ATP + N-Acetyl-L-glutamate <=> ADP + N-Acetyl-L-glutamate 5-phosphate (R02649, EC 2.7.2.8). Catalysed by acetylglutamate kinase: argB (HMPREF9154_2029).
3. N-Acetyl-L-glutamate 5-phosphate => N-Acetyl-L-glutamate 5-semialdehyde. N-Acetyl-L-glutamate 5-semialdehyde + Orthophosphate + NADP+ <=> N-Acetyl-L-glutamate 5-phosphate + NADPH + H+ (R03443, EC 1.2.1.38). Catalysed by N-acetyl-gamma-glutamyl-phosphate reductase: argC (HMPREF9154_2031).
4. N-Acetyl-L-glutamate 5-semialdehyde => N-Acetylornithine. N-Acetylornithine + 2-Oxoglutarate <=> N-Acetyl-L-glutamate 5-semialdehyde + L-Glutamate (R02283, EC 2.6.1.11). Catalysed by acetylornithine/N-succinyldiaminopimelate aminotransferase: HMPREF9154_2028.
5. N-Acetylornithine => L-Ornithine. N-Acetylornithine + L-Glutamate <=> L-Ornithine + N-Acetyl-L-glutamate (R02282, EC 2.3.1.35). Catalysed by glutamate N-acetyltransferase / amino-acid N-acetyltransferase: argJ.

Leucine biosynthesis, 2-oxoisovalerate => 2-oxoisocaproate (module M00432, complete in this genome)
1. 3-Methyl-2-oxobutanoic acid + Acetyl-CoA => alpha-Isopropylmalate. alpha-Isopropylmalate + CoA <=> Acetyl-CoA + 3-Methyl-2-oxobutanoic acid + H2O (R01213, EC 2.3.3.13). Catalysed by 2-isopropylmalate synthase: leuA (HMPREF9154_1716).
2. alpha-Isopropylmalate => (2R,3S)-3-Isopropylmalate. alpha-Isopropylmalate <=> 2-Isopropylmaleate + H2O (R03968, EC 4.2.1.33). Catalysed by 3-isopropylmalate/(R)-2-methylmalate dehydratase large subunit: leuC (HMPREF9154_1354); 3-isopropylmalate/(R)-2-methylmalate dehydratase small subunit: leuD (HMPREF9154_1355). Then: (2R,3S)-3-Isopropylmalate <=> 2-Isopropylmaleate + H2O (R04001, EC 4.2.1.33). Catalysed by 3-isopropylmalate/(R)-2-methylmalate dehydratase large subunit: leuC; 3-isopropylmalate/(R)-2-methylmalate dehydratase small subunit: leuD.
3. (2R,3S)-3-Isopropylmalate => 4-Methyl-2-oxopentanoate. (2R,3S)-3-Isopropylmalate + NAD+ <=> (2S)-2-Isopropyl-3-oxosuccinate + NADH + H+ (R04426, EC 1.1.1.85). Catalysed by 3-isopropylmalate dehydrogenase: leuB (HMPREF9154_1342). Then: 4-Methyl-2-oxopentanoate + CO2 <=> (2S)-2-Isopropyl-3-oxosuccinate (R01652). Non-enzymatic.

Pyruvate oxidation, pyruvate => acetyl-CoA (module M00307, complete in this genome)
1. Pyruvate + Thiamin diphosphate => 2-(alpha-Hydroxyethyl)thiamine diphosphate. Pyruvate + Thiamin diphosphate <=> 2-(alpha-Hydroxyethyl)thiamine diphosphate + CO2 (R00014, EC 1.2.4.1, 2.2.1.6). Catalysed by pyruvate dehydrogenase E1 component: aceE (HMPREF9154_1491); acetolactate synthase I/II/III large subunit: ilvB, HMPREF9154_1966; acetolactate synthase I/III small subunit: ilvN.
2. 2-(alpha-Hydroxyethyl)thiamine diphosphate + Enzyme N6-(lipoyl)lysine <=> [Dihydrolipoyllysine-residue acetyltransferase] S-acetyldihydrolipoyllysine + Thiamin diphosphate (R03270, EC 1.2.4.1). Catalysed by pyruvate dehydrogenase E1 component: aceE.
3. [Dihydrolipoyllysine-residue acetyltransferase] S-acetyldihydrolipoyllysine => Acetyl-CoA + Enzyme N6-(dihydrolipoyl)lysine. Acetyl-CoA + Enzyme N6-(dihydrolipoyl)lysine <=> CoA + [Dihydrolipoyllysine-residue acetyltransferase] S-acetyldihydrolipoyllysine (R02569, EC 2.3.1.12). Catalysed by pyruvate dehydrogenase E2 component (dihydrolipoyllysine-residue acetyltransferase): HMPREF9154_0644, sucB (HMPREF9154_2104).
* Alternative to steps 1-3: Pyruvate => Acetyl-CoA. Pyruvate + CoA + NAD+ <=> Acetyl-CoA + CO2 + NADH + H+ (R00209, EC 1.2.1.104). Catalysed by pyruvate dehydrogenase E1 component: aceE; dihydrolipoyl dehydrogenase: lpdA_1 (HMPREF9154_0645), lpdA_2 (HMPREF9154_1580), HMPREF9154_2102; pyruvate dehydrogenase E2 component (dihydrolipoyllysine-residue acetyltransferase): HMPREF9154_0644, sucB. Alternatively: 2 Reduced ferredoxin + Acetyl-CoA + CO2 + 2 H+ <=> 2 Oxidized ferredoxin + Pyruvate + CoA (R01196, EC 1.2.7.1, 1.2.7.11). Catalysed by 2-oxoglutarate/2-oxoacid ferredoxin oxidoreductase subunit alpha: HMPREF9154_2382; 2-oxoglutarate/2-oxoacid ferredoxin oxidoreductase subunit beta: HMPREF9154_2383; pyruvate-ferredoxin/flavodoxin oxidoreductase: nifJ (HMPREF9154_0751). Alternatively: Pyruvate + CoA + Oxidized flavodoxin <=> Acetyl-CoA + CO2 + Reduced flavodoxin (R10866, EC 1.2.8.1). Catalysed by pyruvate-ferredoxin/flavodoxin oxidoreductase: nifJ.
4. Enzyme N6-(dihydrolipoyl)lysine => Enzyme N6-(lipoyl)lysine. Enzyme N6-(dihydrolipoyl)lysine + NAD+ <=> Enzyme N6-(lipoyl)lysine + NADH + H+ (R07618, EC 1.8.1.4). Catalysed by dihydrolipoyl dehydrogenase: lpdA_1, lpdA_2, HMPREF9154_2102.

Isoleucine biosynthesis, pyruvate => 2-oxobutanoate (module M00535, partly present)
1. Pyruvate => (R)-2-Methylmalate. Reaction R07399. No gene is listed for this step.
2. (R)-2-Methylmalate => 2-Methylmaleate. (R)-2-Methylmalate <=> 2-Methylmaleate + H2O (R03896, EC 4.2.1.35). Catalysed by 3-isopropylmalate/(R)-2-methylmalate dehydratase large subunit: leuC; 3-isopropylmalate/(R)-2-methylmalate dehydratase small subunit: leuD.
3. 2-Methylmaleate => D-erythro-3-Methylmalate. 2-Methylmaleate + H2O <=> D-erythro-3-Methylmalate (R03898, EC 4.2.1.35). Catalysed by 3-isopropylmalate/(R)-2-methylmalate dehydratase large subunit: leuC; 3-isopropylmalate/(R)-2-methylmalate dehydratase small subunit: leuD.
4. D-erythro-3-Methylmalate => 2-Oxobutanoate. 2-Oxobutanoate + CO2 + NADH + H+ <=> D-erythro-3-Methylmalate + NAD+ (R00994, EC 1.1.1.85). Catalysed by 3-isopropylmalate dehydrogenase: leuB.

Further reactions
* L-Aspartate => 4-Phospho-L-aspartate. ATP + L-Aspartate <=> ADP + 4-Phospho-L-aspartate (R00480, EC 2.7.2.4). Catalysed by aspartate kinase: lysC (HMPREF9154_2868).
* 4-Phospho-L-aspartate => L-Aspartate 4-semialdehyde. L-Aspartate 4-semialdehyde + Orthophosphate + NADP+ <=> 4-Phospho-L-aspartate + NADPH + H+ (R02291, EC 1.2.1.11). Catalysed by aspartate-semialdehyde dehydrogenase: asd (HMPREF9154_0440).
* 2-Oxoglutarate => Succinyl-CoA. 2 Reduced ferredoxin + Succinyl-CoA + CO2 + 2 H+ <=> 2 Oxidized ferredoxin + 2-Oxoglutarate + CoA (R01197, EC 1.2.7.11, 1.2.7.3). Catalysed by 2-oxoglutarate/2-oxoacid ferredoxin oxidoreductase subunit alpha: HMPREF9154_2382; 2-oxoglutarate/2-oxoacid ferredoxin oxidoreductase subunit beta: HMPREF9154_2383.
* 2-Oxoglutarate => Succinyl-CoA. 2-Oxoglutarate + CoA + NAD+ <=> Succinyl-CoA + CO2 + NADH + H+ (R08549, EC 1.2.1.105). Catalysed by dihydrolipoyl dehydrogenase: lpdA_1, lpdA_2, HMPREF9154_2102; multifunctional 2-oxoglutarate metabolism enzyme: sucA (HMPREF9154_1400).
* 2-Oxoadipate => Glutaryl-CoA. 2-Oxoadipate + CoA + NAD+ <=> Glutaryl-CoA + CO2 + NADH + H+ (R01933, EC 1.2.1.-). Catalysed by dihydrolipoyl dehydrogenase: lpdA_1, lpdA_2, HMPREF9154_2102.
* 2-Oxoadipate <=> L-2-Aminoadipate. L-2-Aminoadipate + 2-Oxoglutarate <=> 2-Oxoadipate + L-Glutamate (R01939, EC 2.6.1.39). Catalysed by 2-aminoadipate transaminase: HMPREF9154_3180.
* (S)-2-Acetolactate => (R)-Acetoin. (S)-2-Acetolactate <=> (R)-Acetoin + CO2 (R02948, EC 4.1.1.5). Catalysed by acetolactate decarboxylase: budA (HMPREF9154_3152).
* 3-Methyl-2-oxobutanoic acid => 2-Methylpropanoyl-CoA. 3-Methyl-2-oxobutanoic acid + CoA + NAD+ <=> 2-Methylpropanoyl-CoA + CO2 + NADH + H+ (R01210, EC 1.2.1.25). Catalysed by 2-oxoisovalerate dehydrogenase E1 component subunit alpha: pdhA (HMPREF9154_0326); 2-oxoisovalerate dehydrogenase E1 component subunit beta: pdhB (HMPREF9154_0327); dihydrolipoyl dehydrogenase: lpdA_1, lpdA_2, HMPREF9154_2102; 2-oxoisovalerate dehydrogenase E2 component (dihydrolipoyl transacylase): HMPREF9154_0328; 2-oxoisovalerate dehydrogenase E1 component: HMPREF9154_0646.
* 2-Oxobutanoate <=> (S)-2-Aminobutanoate. (S)-2-Aminobutanoate + 2-Oxoglutarate <=> 2-Oxobutanoate + L-Glutamate (R10991, EC 2.6.1.42). Catalysed by branched-chain amino acid aminotransferase: ilvE_1, ilvE_2.
* (S)-3-Methyl-2-oxopentanoic acid => (S)-2-Methylbutanoyl-CoA. (S)-3-Methyl-2-oxopentanoic acid + CoA + NAD+ <=> (S)-2-Methylbutanoyl-CoA + CO2 + NADH + H+ (R03171, EC 1.2.1.25). Catalysed by 2-oxoisovalerate dehydrogenase E1 component subunit alpha: pdhA; 2-oxoisovalerate dehydrogenase E1 component subunit beta: pdhB; dihydrolipoyl dehydrogenase: lpdA_1, lpdA_2, HMPREF9154_2102; 2-oxoisovalerate dehydrogenase E2 component (dihydrolipoyl transacylase): HMPREF9154_0328; 2-oxoisovalerate dehydrogenase E1 component: HMPREF9154_0646.
* alpha-Isopropylmalate => (2R,3S)-3-Isopropylmalate. (2R,3S)-3-Isopropylmalate <=> alpha-Isopropylmalate (R10170, EC 4.2.1.33). Catalysed by 3-isopropylmalate/(R)-2-methylmalate dehydratase large subunit: leuC; 3-isopropylmalate/(R)-2-methylmalate dehydratase small subunit: leuD.
* (2R,3S)-3-Isopropylmalate => 4-Methyl-2-oxopentanoate. (2R,3S)-3-Isopropylmalate + NAD+ <=> 4-Methyl-2-oxopentanoate + CO2 + NADH + H+ (R10052, EC 1.1.1.85). Catalysed by 3-isopropylmalate dehydrogenase: leuB.
* 4-Methyl-2-oxopentanoate <=> L-Leucine. L-Leucine + 2-Oxoglutarate <=> 4-Methyl-2-oxopentanoate + L-Glutamate (R01090, EC 2.6.1.42). Catalysed by branched-chain amino acid aminotransferase: ilvE_1, ilvE_2.
* 4-Methyl-2-oxopentanoate => 3-Methylbutanoyl-CoA. 4-Methyl-2-oxopentanoate + CoA + NAD+ <=> 3-Methylbutanoyl-CoA + CO2 + NADH + H+ (R01651, EC 1.2.1.25). Catalysed by 2-oxoisovalerate dehydrogenase E1 component subunit alpha: pdhA; 2-oxoisovalerate dehydrogenase E1 component subunit beta: pdhB; dihydrolipoyl dehydrogenase: lpdA_1, lpdA_2, HMPREF9154_2102; 2-oxoisovalerate dehydrogenase E2 component (dihydrolipoyl transacylase): HMPREF9154_0328; 2-oxoisovalerate dehydrogenase E1 component: HMPREF9154_0646.
* L-Alanine <=> Pyruvate. L-Alanine + Glyoxylate <=> Pyruvate + Glycine (R00369, EC 2.6.1.-). Catalysed by 2-aminoadipate transaminase: HMPREF9154_3180.
* 2-(2'-Methylthio)ethylmalic acid <=> 3-(2'-Methylthio)ethylmalic acid (R08620, EC 4.2.1.170). Catalysed by 3-isopropylmalate/(R)-2-methylmalate dehydratase large subunit: leuC.
* Links 2-Oxo-5-methylthiopentanoic acid and Homomethionine. 2-Oxo-5-methylthiopentanoic acid + L-Amino acid <=> Homomethionine + 2-Oxo acid (R08622, EC 2.6.1.-). Catalysed by branched-chain amino acid aminotransferase: ilvE_1, ilvE_2.
* 2-(3'-Methylthio)propylmalic acid <=> 3-(3'-Methylthio)propylmalic acid (R08624, EC 4.2.1.170). Catalysed by 3-isopropylmalate/(R)-2-methylmalate dehydratase large subunit: leuC.
* Links 2-Oxo-6-methylthiohexanoic acid and Dihomomethionine. 2-Oxo-6-methylthiohexanoic acid + L-Amino acid <=> Dihomomethionine + 2-Oxo acid (R08626, EC 2.6.1.-). Catalysed by branched-chain amino acid aminotransferase: ilvE_1, ilvE_2.
* 2-(4'-Methylthio)butylmalic acid <=> 3-(4'-Methylthio)butylmalic acid (R08628, EC 4.2.1.170). Catalysed by 3-isopropylmalate/(R)-2-methylmalate dehydratase large subunit: leuC.
* 2-(5'-Methylthio)pentylmalic acid <=> 3-(5'-Methylthio)pentylmalic acid (R08634, EC 4.2.1.170). Catalysed by 3-isopropylmalate/(R)-2-methylmalate dehydratase large subunit: leuC.
* 2-(6'-Methylthio)hexylmalic acid <=> 3-(6'-Methylthio)hexylmalic acid (R08641, EC 4.2.1.170). Catalysed by 3-isopropylmalate/(R)-2-methylmalate dehydratase large subunit: leuC.
* 2-(7'-Methylthio)heptylmalic acid <=> 3-(7'-Methylthio)heptylmalic acid (R08645, EC 4.2.1.170). Catalysed by 3-isopropylmalate/(R)-2-methylmalate dehydratase large subunit: leuC.

Modules complete in this genome
* Valine/isoleucine biosynthesis, pyruvate => valine / 2-oxobutanoate => isoleucine (M00019)
* Ornithine biosynthesis, glutamate => ornithine (M00028)
* Citrate cycle, first carbon oxidation, oxaloacetate => 2-oxoglutarate (M00010)
* Citrate cycle, second carbon oxidation, 2-oxoglutarate => oxaloacetate (M00011)
* Leucine biosynthesis, 2-oxoisovalerate => 2-oxoisocaproate (M00432)
* Pyruvate oxidation, pyruvate => acetyl-CoA (M00307)
